A KEGG organism pathway
Organism: Hahella chejuensis (Prokaryotes > Bacteria > other Gammaproteobacteria > Hahella)
Genes are placed on KEGG's reference pathway by orthology. The organism may not use every step.

Reaction sequence 1:
1) Sulfate => Adenylyl sulfate. ATP + Sulfate <=> Diphosphate + Adenylyl sulfate (R00529, EC 2.7.7.4). Catalysed by sulfate adenylyltransferase subunit 1: HCH_05344; sulfate adenylyltransferase subunit 2: HCH_05342.
2) Adenylyl sulfate => 3'-Phosphoadenylyl sulfate. ATP + Adenylyl sulfate <=> ADP + 3'-Phosphoadenylyl sulfate (R00509, EC 2.7.1.25). Catalysed by adenylylsulfate kinase: HCH_02737, HCH_06167.
3) 3'-Phosphoadenylyl sulfate => Sulfite. Thioredoxin + 3'-Phosphoadenylyl sulfate <=> Thioredoxin disulfide + Sulfite + Adenosine 3',5'-bisphosphate (R02021, EC 1.8.4.8). Catalysed by phosphoadenosine phosphosulfate reductase: HCH_02658, HCH_04016.
4) Sulfite => Hydrogen sulfide. Hydrogen sulfide + 3 NADP+ + 3 H2O <=> Sulfite + 3 NADPH + 3 H+ (R00858, EC 1.8.1.2). Catalysed by sulfite reductase (NADPH) hemoprotein beta-component: HCH_02538.

Further reactions:
Hydrogen sulfide => L-Cysteine. O-Acetyl-L-serine + Hydrogen sulfide <=> L-Cysteine + Acetate (R00897, EC 2.5.1.47). Catalysed by cysteine synthase: cysK (HCH_02622), HCH_06702.

This pathway is Sulfur cycle - Hahella chejuensis.
KEGG pathway hch01320
Class: Pathway map

Sulfur is one of the six most common chemical elements CHNOPS that constitute living organisms. This map shows a biogeochemical cycle of sulfur compounds and how different microorganisms are responsible for chemical transformations under different environments including atmospheric, hydrospheric and lithospheric environments. Details of chemical reactions and responsible enzymes are shown in map00920 for Sulfur metabolism. Here chemical transformations are represented by KEGG modules, including sulfur reduction from elemental sulfur to hydrogen sulfide by sulfur-reducing bacteria and archaea, sulfide oxidation from hydrogen sulfide to elemental sulfur by sulfur-oxidizing phototrophs, sulfur oxidataion from thiosulfate to sulfate by sulfur-oxidizing chemotrophs, dissimilatory sulfate reduction by sulfate-reducing bacteria and archaea, and assimilatory sulfate reduction by both prokaryotes and eukaryotes excluding animals.

Modules complete in this genome:
Cysteine biosynthesis, serine => cysteine (M00021)
